Histidine metabolism in Bacillus subtilis subsp. subtilis str. BAB-1
Subsystem of Path2Models BMID000000142613, a genome-scale metabolic model of Bacillus subtilis subsp. subtilis str. BAB-1. It holds 16 reactions and 15 genes.
The model assigns no subsystems; reactions are grouped by the KEGG pathway of their KEGG reaction, so a group may be only a fragment of its pathway. Arrows are two-way because the pipeline did not curate directions.

1. 4-imidazolone-5-propanoate amidohydrolase (MNXR55662_i), EC 3.5.2.7
   H(+) + H2O + 4-Imidazolone-5-propanoate <=> H(+) + N-formimidoyl-L-glutamate(1-)  (intracellular)
   Genes: I653_19350

2. N-Formimino-L-glutamate formiminohydrolase (MNXR33152_i), EC 3.5.3.8
   H2O + N-formimidoyl-L-glutamate(1-) <=> formamide + L-glutamate  (intracellular)
   Genes: I653_19355

3. 5-Amino-2-oxopentanoate:2-oxoglutarate aminotransferase (MNXR31722_i), EC 2.6.1.9
   3-(imidazol-4-yl)-2-oxopropyl phosphate(2-) + L-glutamate <=> L-histidinol phosphate(1-) + 2-oxoglutarate  (intracellular)
   Genes: I653_10790

4. L-Histidinol-phosphate phosphohydrolase (MNXR2969_i), EC 3.1.3.15
   L-histidinol(1+) + phosphate <=> L-histidinol phosphate(1-) + H2O  (intracellular)
   Genes: I653_14175

5. R04558 (MNXR31741_i), EC 2.4.2.-, 4.1.3.-
   H(+) + D-erythro-1-(imidazol-4-yl)glycerol 3-phosphate(2-) + 5-amino-1-(5-phospho-D-ribosyl)imidazole-4-carboxamide(2-) + L-glutamate <=> 5-[(5-phospho-1-deoxy-D-ribulos-1-ylimino)methylamino]-1-(5-phospho-D-ribosyl)imidazole-4-carboxamide + L-glutamine zwitterion  (intracellular)
   Genes: I653_16980 or I653_16990

6. N-(5'-Phospho-D-ribosylformimino)-5-amino-1- (5''-phospho-D-ribosyl)-4-imidazolecarboxamide ketol-isomerase (MNXR4439_i), EC 5.3.1.16
   1-(5-phospho-D-ribosyl)-5-[(5-phospho-D-ribosylamino)methylideneamino]imidazole-4-carboxamide(4-) <=> 5-[(5-phospho-1-deoxy-D-ribulos-1-ylimino)methylamino]-1-(5-phospho-D-ribosyl)imidazole-4-carboxamide  (intracellular)
   Genes: I653_16985

7. 5-Formiminotetrahydrofolate:L-glutamate N-formiminotransferase (MNXR32839_i), EC 2.1.2.5, 4.3.1.4
   L-glutamate + 5-formimidoyltetrahydrofolate(2-) <=> N-formimidoyl-L-glutamate(1-) + (6S)-5,6,7,8-tetrahydrofolate  (intracellular)
   Genes: I653_19355

8. 4,5-Dihydro-4-oxo-5-imidazolepropanoate hydro-lyase (MNXR56038_i), EC 4.2.1.49
   H(+) + 4-Imidazolone-5-propanoate <=> H(+) + H2O + trans-urocanate  (intracellular)
   Genes: I653_19345

9. L-histidine ammonia-lyase (urocanate-forming) (MNXR2963_i), EC 4.3.1.3
   NH4(+) + trans-urocanate <=> L-histidine zwitterion  (intracellular)
   Genes: I653_19340

10. L-histidinal:NAD+ oxidoreductase (MNXR59227_i), EC 1.1.1.23
   H2O + L-histidinal + NAD(+) <=> 2 H(+) + NADH(2-) + L-histidine zwitterion  (intracellular)
   Genes: I653_17000

11. L-Histidinol:NAD+ oxidoreductase (MNXR58251_i), EC 1.1.1.23
   H(+) + NADH(2-) + L-histidinal <=> L-histidinol(1+) + NAD(+)  (intracellular)
   Genes: I653_17000

12. N-Methylhistamine:oxygen oxidoreductase (deaminating) (copper-containing) (MNXR3522_i), EC 1.4.3.4
   H2O + N(tele)-methylhistaminium + dioxygen <=> NH4(+) + hydrogen peroxide + 1-methylimidazole-4-acetaldehyde  (intracellular)
   Genes: I653_09845

13. 1-(5-phospho-D-ribosyl)-ATP:diphosphate phospho-alpha-D-ribosyl-transferase (MNXR55088_i), EC 2.4.2.17
   ATP + 5-phosphoribosyl diphosphate <=> diphosphate(3-) + 1-(5-phospho-D-ribosyl)-ATP  (intracellular)
   Genes: I653_17005 or I653_17010

14. Phosphoribosyl-ATP pyrophosphohydrolase (MNXR4426_i), EC 3.6.1.31
   H(+) + diphosphate(3-) + 1-(5-phosphoribosyl)-5'-AMP <=> 1-(5-phospho-D-ribosyl)-ATP + H2O  (intracellular)
   Genes: I653_16975

15. D-erythro-1-(Imidazol-4-yl)glycerol 3-phosphate hydro-lyase (MNXR3090_i), EC 4.2.1.19
   3-(imidazol-4-yl)-2-oxopropyl phosphate(2-) + H2O <=> D-erythro-1-(imidazol-4-yl)glycerol 3-phosphate(2-)  (intracellular)
   Genes: I653_16995

16. 1-(5-phospho-D-ribosyl)-AMP 1,6-hydrolase (MNXR4424_i), EC 3.5.4.19
   1-(5-phospho-D-ribosyl)-5-[(5-phospho-D-ribosylamino)methylideneamino]imidazole-4-carboxamide(4-) <=> 1-(5-phosphoribosyl)-5'-AMP + H2O  (intracellular)
   Genes: I653_16975

Genes: I653_19355, I653_19350, I653_19345, I653_19340, I653_09845, I653_17005, I653_17010, I653_17000, I653_14175, I653_10790, I653_16995, I653_16985, I653_16975, I653_16980, I653_16990